Lactobacillus rhamnosus strain Lrh22 (Tjmoutinho/Lactobacillus): Citrate cycle (TCA cycle)
Organism: Lacticaseibacillus rhamnosus
3 reactions and 2 genes.
The model file names no subsystems; reactions are grouped by the subsystem or pathway that their identifiers have in BiGG, VMH, KEGG or MetaCyc, so a group may be only a fragment of its pathway.

1. (S)-malate hydro-lyase (fumarate-forming) (rxn00799_c), EC 4.2.1.2
   L-Malate ⇌ H2O + Fumarate  (cytosol)
   Genes: 47715_._144_._peg_._1442

2. 3-Carboxy-1-hydroxypropyl-ThPP:lipoamde (rxn02376_c), EC 1.2.4.2
   Lipoamide + 3-Carboxy-1-hydroxypropyl-ThPP ⇌ TPP + S-Succinyldihydrolipoamide  (cytosol)
   Genes: 47715_._144_._peg_._988

3. 2-Oxoglutarate:Thiamin diphosphate 2-oxidoreductase(decarboxylating (rxn00441_c), EC 1.2.4.2
   2-Oxoglutarate + TPP + H+ → CO2 + 3-Carboxy-1-hydroxypropyl-ThPP  (cytosol)
   Genes: 47715_._144_._peg_._988

Genes: 47715_._144_._peg_._988, 47715_._144_._peg_._1442